Reactions with no subsystem in Lactobacillus crispatus (part 2 of 2)
Subsystem of Lactobacillus crispatus strain VMC5 (Tjmoutinho/Lactobacillus), a genome-scale metabolic model of Lactobacillus crispatus. It holds 245 reactions and 180 genes.

119. Undecaprenyl-diphospho-N-acetylmuramoyl-(N-acetylglucosamine)- (rxn03406_c), EC 6.3.1.2
   ATP + NH3 + Undecaprenyl-diphospho-N-acetylmuramoyl-(N-acetylglucosamine)-L-alanyl-D-glutamyl-L-lysyl-D-alanyl-D-alanine -> ADP + Phosphate + H+ + Undecaprenyl-diphospho-N-acetylmuramoyl-(N-acetylglucosamine)-L-alanyl-D-glutaminyl-L-lysyl-D-alanyl-D-alanine  (cytosol)
   Genes: 47770_._31_._peg_._721

120. guanylate kinase (GMP:dATP) (rxn09562_c)
   H+ + dATP + GMP <-> GDP + dADP  (cytosol)
   Genes: 47770_._31_._peg_._169

121. rxn03282 (rxn03282_c), EC 1.1.1.1
   NAD + 5beta-Cholestane-3alpha,7alpha,26-triol <-> NADH + H+ + 3alpha,7alpha-Dihydroxy-5beta-cholestan-26-al  (cytosol)
   Genes: 47770_._31_._peg_._2512 or 47770_._31_._peg_._2513 or 47770_._31_._peg_._663

122. Isomaltose 6-alpha-D-glucanohydrolase (rxn01259_c), EC 3.2.1.10
   H2O + Brachiose -> 2 D-Glucose  (cytosol)
   Genes: 47770_._31_._peg_._301

123. RNA transcription (rxn13784_c)
   -> RNA transcription  (cytosol)
   Genes: (47770_._31_._peg_._1121 or 47770_._31_._peg_._1818) and 47770_._31_._peg_._1785 and 47770_._31_._peg_._1786 and 47770_._31_._peg_._2074 and 47770_._31_._peg_._282 and 47770_._31_._peg_._473 and 47770_._31_._peg_._565 and 47770_._31_._peg_._566 and 47770_._31_._peg_._99

124. CDP-diacylglycerol synthetase (n-C12:0) (rxn08306_c), EC 2.7.7.41
   CTP + 1,2-didodecanoyl-sn-glycerol 3-phosphate <-> PPi + H+ + CDP-1,2-didodecanoylglycerol  (cytosol)
   Genes: 47770_._31_._peg_._468

125. alpha-D-Hexose 1-phosphate 1,6-phosphomutase (rxn02379_c), EC 5.4.2.2
   alpha-D-Hexose 1-phosphate <-> alpha-D-Hexose 6-phosphate  (cytosol)
   Genes: 47770_._31_._peg_._298

126. formaldehyde:NAD+ oxidoreductase (mycothiol-formylating) (rxn03618_c), EC 1.2.1.-, 1.2.1.66
   NAD + Formaldehyde + Mycothiol <-> NADH + H+ + S-Formylmycothiol  (cytosol)
   Genes: 47770_._31_._peg_._2021

127. Acetyl-CoA:maltose O-acetyltransferase (rxn01133_c), EC 2.3.1.79
   Acetyl-CoA + Maltose -> CoA + Acetyl-maltose  (cytosol)
   Genes: 47770_._31_._peg_._89

128. aminopeptidase (rxn12643_c), EC 3.4.13.18
   H2O + Ala-Leu -> L-Alanine + L-Leucine  (cytosol)
   Genes: 47770_._31_._peg_._860 or 47770_._31_._peg_._158

129. isotetradecanoyl-lipoteichoic acid synthesis (n=24), linked, unsubstituted (rxn10294_c), EC 2.7.8.12
   24 CDPglycerol + Diglucosyl-1,2 diisotetradecanoylglycerol <-> 24 CMP + 24 H+ + Isotetradecanoyllipoteichoic acid (n=24), linked, unsubstituted  (cytosol)
   Genes: 47770_._31_._peg_._1760

130. isotetradecanoyl-lipoteichoic acid synthesis (n=24), unlinked, D-alanine substituted (rxn10321_c)
   24 ATP + 24 D-Alanine + Isotetradecanoyllipoteichoic acid (n=24), linked, unsubstituted -> 24 PPi + 24 AMP + 48 H+ + Isotetradecanoyllipoteichoic acid (n=24), linked, D-alanine substituted  (cytosol)
   Genes: 47770_._31_._peg_._1869

131. isotetradecanoyl-lipoteichoic acid synthesis (n=24), linked, glucose substituted (rxn10303_c), EC 2.4.1.52
   24 UDP-glucose + Isotetradecanoyllipoteichoic acid (n=24), linked, unsubstituted <-> 24 UDP + Isotetradecanoyllipoteichoic acid (n=24), linked, glucose substituted  (cytosol)
   Genes: 47770_._31_._peg_._1755

132. Secondary_alcohol:NAD+ oxidoreductase (rxn05872_c), EC 1.1.1.1
   NAD + Secondary alcohol <-> NADH + H+ + Ketone  (cytosol)
   Genes: 47770_._31_._peg_._2512 or 47770_._31_._peg_._2513 or 47770_._31_._peg_._663

133. Protein biosynthesis (rxn13782_c)
   -> Protein biosynthesis  (cytosol)
   Genes: (47770_._31_._peg_._1122 or 47770_._31_._peg_._1817) and (47770_._31_._peg_._1805 or 47770_._31_._peg_._929) and 47770_._31_._peg_._1107 and 47770_._31_._peg_._1108 and 47770_._31_._peg_._1137 and 47770_._31_._peg_._1192 and 47770_._31_._peg_._1227 and 47770_._31_._peg_._1241 and 47770_._31_._peg_._1253 and 47770_._31_._peg_._1257 and 47770_._31_._peg_._1363 and 47770_._31_._peg_._1499 and 47770_._31_._peg_._1522 and 47770_._31_._peg_._1537 and 47770_._31_._peg_._156 and 47770_._31_._peg_._157 and 47770_._31_._peg_._1648 and 47770_._31_._peg_._1649 and 47770_._31_._peg_._172 and 47770_._31_._peg_._1768 and 47770_._31_._peg_._1769 and 47770_._31_._peg_._1770 and 47770_._31_._peg_._1788 and 47770_._31_._peg_._1789 and 47770_._31_._peg_._1791 and 47770_._31_._peg_._1792 and 47770_._31_._peg_._1793 and 47770_._31_._peg_._1794 and 47770_._31_._peg_._1795 and 47770_._31_._peg_._1796 and 47770_._31_._peg_._1797 and 47770_._31_._peg_._1798 and 47770_._31_._peg_._1799 and 47770_._31_._peg_._1800 and 47770_._31_._peg_._1801 and 47770_._31_._peg_._1802 and 47770_._31_._peg_._1803 and 47770_._31_._peg_._1804 and 47770_._31_._peg_._1806 and 47770_._31_._peg_._1807 and 47770_._31_._peg_._1808 and 47770_._31_._peg_._1809 and 47770_._31_._peg_._1810 and 47770_._31_._peg_._1811 and 47770_._31_._peg_._1815 and 47770_._31_._peg_._1816 and 47770_._31_._peg_._1819 and 47770_._31_._peg_._1824 and 47770_._31_._peg_._1825 and 47770_._31_._peg_._2019 and 47770_._31_._peg_._2038 and 47770_._31_._peg_._2039 and 47770_._31_._peg_._2075 and 47770_._31_._peg_._2194 and 47770_._31_._peg_._2204 and 47770_._31_._peg_._2205 and 47770_._31_._peg_._2279 and 47770_._31_._peg_._2280 and 47770_._31_._peg_._2397 and 47770_._31_._peg_._2475 and 47770_._31_._peg_._273 and 47770_._31_._peg_._279 and 47770_._31_._peg_._280 and 47770_._31_._peg_._32 and 47770_._31_._peg_._339 and 47770_._31_._peg_._347 and 47770_._31_._peg_._350 and 47770_._31_._peg_._426 and 47770_._31_._peg_._428 and 47770_._31_._peg_._430 and 47770_._31_._peg_._463 and 47770_._31_._peg_._542 and 47770_._31_._peg_._602 and 47770_._31_._peg_._607 and 47770_._31_._peg_._728

134. CDP-diacylglycerol synthetase (n-C16:1) (rxn08310_c), EC 2.7.7.41
   CTP + 1,2-dihexadec-9-enoyl-sn-glycerol 3-phosphate <-> PPi + H+ + CDP-1,2-dihexadec-9-enoylglycerol  (cytosol)
   Genes: 47770_._31_._peg_._468

135. anteisopentadecanoyl-phosphatidate cytidylyltransferase (rxn10224_c), EC 2.7.7.41
   CTP + 1,2-dianteisopentadecanoyl-sn-glycerol 3-phosphate <-> PPi + H+ + CDP-1,2-dianteisopentadecanoylglycerol  (cytosol)
   Genes: 47770_._31_._peg_._468

136. Maltodextrin glucosidase (dextrin) (rxn09989_c)
   5 H2O + Dextrin -> 6 D-Glucose  (cytosol)
   Genes: 47770_._31_._peg_._301

137. UDPglucosamine 4-epimerase (rxn02737_c), EC 5.1.3.16
   UDP-glucosamine <-> UDP-galactosamine  (cytosol)
   Genes: 47770_._31_._peg_._13

138. Arbutin 6-phosphate glucohydrolase (rxn08025_c), EC 3.2.1.86
   H2O + Arbutin-6P <-> D-glucose-6-phosphate + Quinol  (cytosol)
   Genes: 47770_._31_._peg_._821

139. 6-phospho-beta-glucosidase (rxn09992_c)
   H2O + Salicin-6P -> D-glucose-6-phosphate + Saligenin  (cytosol)
   Genes: 47770_._31_._peg_._821

140. citrate oxaloacetate-lyase (forming acetate from the pro-S carboxymethyl group of citrate) (rxn00265_c), EC 4.1.3.6
   Citrate <-> Acetate + Oxaloacetate  (cytosol)
   Genes: 47770_._31_._peg_._577 or 47770_._31_._peg_._578 or 47770_._31_._peg_._576

141. ATP:erythritol 4-phosphotransferase (rxn01754_c), EC 2.7.1.27
   ATP + Phycite <-> ADP + D-Erythritol 4-phosphate  (cytosol)
   Genes: 47770_._31_._peg_._307

142. rxn04132 (rxn04132_c)
   H2O + 5-Hydroxyisourate -> CO2 + H+ + (R)-Allantoin  (cytosol)

143. L-Lactate dehydrogenase (menaquinone) (rxn08793_c), EC 1.1.2.3
   L-Lactate + Menaquinone 8 -> Pyruvate + Menaquinol 8  (cytosol)
   Genes: 47770_._31_._peg_._1247 or 47770_._31_._peg_._1646 or 47770_._31_._peg_._313

144. anteisopentadecanoyl-lipoteichoic acid synthesis (n=24), linked, unsubstituted (rxn10296_c), EC 2.7.8.12
   24 CDPglycerol + Diglucosyl-1,2 dianteisopentadecanoylglycerol <-> 24 CMP + 24 H+ + Anteisopentadecanoyllipoteichoic acid (n=24), linked, unsubstituted  (cytosol)
   Genes: 47770_._31_._peg_._1760

145. anteisopentadecanoyl-lipoteichoic acid synthesis (n=24), linked, glucose substituted (rxn10305_c), EC 2.4.1.52
   24 UDP-glucose + Anteisopentadecanoyllipoteichoic acid (n=24), linked, unsubstituted <-> 24 UDP + Anteisopentadecanoyllipoteichoic acid (n=24), linked, glucose substituted  (cytosol)
   Genes: 47770_._31_._peg_._1755

146. anteisopentadecanoyl-lipoteichoic acid synthesis (n=24), unlinked, D-alanine substituted (rxn10323_c)
   24 ATP + 24 D-Alanine + Anteisopentadecanoyllipoteichoic acid (n=24), linked, unsubstituted -> 24 PPi + 24 AMP + 47 H+ + Anteisopentadecanoyllipoteichoic acid (n=24), linked, D-alanine substituted  (cytosol)
   Genes: 47770_._31_._peg_._1869

147. ATP:protein-L-histidine N(pi)-phosphotransferase (rxn06197_c), EC 2.7.13.1
   ATP + Protein histidine <-> ADP + H+ + Protein N-pros-phosphohistidine  (cytosol)
   Genes: 47770_._31_._peg_._1731 or 47770_._31_._peg_._303 or 47770_._31_._peg_._304 or 47770_._31_._peg_._918

148. CDP-diacylglycerol synthetase (n-C18:1) (rxn08312_c), EC 2.7.7.41
   CTP + 1,2-dioctadec-11-enoyl-sn-glycerol 3-phosphate <-> PPi + H+ + CDP-1,2-dioctadec-11-enoylglycerol  (cytosol)
   Genes: 47770_._31_._peg_._468

149. rxn06750 (rxn06750_c), EC 2.4.99.8
   CMP-N-acetylneuraminate + GM2 <-> CMP + H+ + GD2  (cytosol)
   Genes: 47770_._31_._peg_._165

150. CDP-diacylglycerol synthetase (n-C16:0) (rxn08309_c), EC 2.7.7.41
   CTP + 1,2-dihexadecanoyl-sn-glycerol 3-phosphate <-> PPi + H+ + CDP-1,2-dihexadecanoylglycerol  (cytosol)
   Genes: 47770_._31_._peg_._468

151. [Protein]-L-serine epimerase (rxn06870_c), EC 5.1.1.16
   Protein serine <-> [Protein]-D-serine  (cytosol)
   Genes: 47770_._31_._peg_._40

152. ADP:D-ribose-5-phosphate adenylyltransferase (rxn00773_c), EC 2.7.7.35
   ADP + ribose-5-phosphate <-> Phosphate + ADPribose  (cytosol)
   Genes: 47770_._31_._peg_._1753

153. isopentadecanoyl-lipoteichoic acid synthesis (n=24), linked, unsubstituted (rxn10295_c), EC 2.7.8.12
   24 CDPglycerol + Diglucosyl-1,2 diisopentadecanoylglycerol <-> 24 CMP + 24 H+ + Isopentadecanoyllipoteichoic acid (n=24), linked, unsubstituted  (cytosol)
   Genes: 47770_._31_._peg_._1760

154. isopentadecanoyl-lipoteichoic acid synthesis (n=24), linked, glucose substituted (rxn10304_c), EC 2.4.1.52
   24 UDP-glucose + Isopentadecanoyllipoteichoic acid (n=24), linked, unsubstituted <-> 24 UDP + Isopentadecanoyllipoteichoic acid (n=24), linked, glucose substituted  (cytosol)
   Genes: 47770_._31_._peg_._1755

155. isopentadecanoyl-lipoteichoic acid synthesis (n=24), unlinked, D-alanine substituted (rxn10322_c)
   24 ATP + 24 D-Alanine + Isopentadecanoyllipoteichoic acid (n=24), linked, unsubstituted -> 24 PPi + 24 AMP + 48 H+ + Isopentadecanoyllipoteichoic acid (n=24), linked, D-alanine substituted  (cytosol)
   Genes: 47770_._31_._peg_._1869

156. CMP-N-acetylneuraminate:alpha-N-acetylneuraminyl-2,3-beta-D-galactoside alpha-2,8-N-acetylneuraminyltransferase (rxn06728_c), EC 2.4.99.8
   CMP-N-acetylneuraminate + alpha-N-Acetylneuraminyl-2,3-beta-D-galactosyl-R <-> CMP + H+ + alpha-N-Acetylneuraminyl-2,8-alpha-N-acetylneuraminyl-2,3-beta-D- galactosyl-R  (cytosol)
   Genes: 47770_._31_._peg_._165

157. S-Methyl-3-phospho-1-thio-D-glycerate phosphohydrolase (rxn03002_c), EC 3.1.3.14
   H2O + S-Methyl-3-phospho-1-thio-D-glycerate <-> Phosphate + H+ + S-Methyl-1-thio-D-glycerate  (cytosol)
   Genes: 47770_._31_._peg_._2227

158. Lysolecithin 2,3-acylmutase (rxn02391_c), EC 5.4.1.1
   3-Lysolecithin <-> 2-Lysolecithin  (cytosol)
   Genes: 47770_._31_._peg_._813

159. isopentadecanoyl-phosphatidate cytidylyltransferase (rxn10223_c), EC 2.7.7.41
   CTP + 1,2-diisopentadecanoyl-sn-glycerol 3-phosphate <-> PPi + H+ + CDP-1,2-diisopentadecanoylglycerol  (cytosol)
   Genes: 47770_._31_._peg_._468

160. 6-phospho-beta-D-glucosyl-(1->4)-D-glucose 6-phosphoglucohydrolase (rxn00608_c), EC 3.2.1.86
   H2O + cellobiose 6-phoshate -> D-Glucose + D-glucose-6-phosphate  (cytosol)
   Genes: 47770_._31_._peg_._821 or 47770_._31_._peg_._821

161. myristoyl-lipoteichoic acid synthesis (n=24), linked, unsubstituted (rxn10290_c), EC 2.7.8.12
   24 CDPglycerol + Diglucosyl-1,2 dimyristoylglycerol <-> 24 CMP + 24 H+ + Myristoyllipoteichoic acid (n=24), linked, unsubstituted  (cytosol)
   Genes: 47770_._31_._peg_._1760

162. myristoyl-lipoteichoic acid synthesis (n=24), unlinked, D-alanine substituted (rxn10317_c)
   24 ATP + 24 D-Alanine + Myristoyllipoteichoic acid (n=24), linked, unsubstituted -> 24 PPi + 24 AMP + 50 H+ + Myristoyllipoteichoic acid (n=24), linked, D-alanine substituted  (cytosol)
   Genes: 47770_._31_._peg_._1869

163. myristoyl-lipoteichoic acid synthesis (n=24), linked, glucose substituted (rxn10299_c), EC 2.4.1.52
   24 UDP-glucose + Myristoyllipoteichoic acid (n=24), linked, unsubstituted <-> 24 UDP + Myristoyllipoteichoic acid (n=24), linked, glucose substituted  (cytosol)
   Genes: 47770_._31_._peg_._1755

164. Undecaprenyl-diphospho-N-acetylmuramoyl-(N-acetylglucosamine)- (rxn03409_c), EC 6.3.1.2
   ATP + NH3 + Undecaprenyl-diphospho-N-acetylmuramoyl--N-acetylglucosamine-L-ala-D-glu-meso-2-6-diaminopimeloyl-D-ala-D-ala -> ADP + Phosphate + H+ + Undecaprenyl-diphospho-N-acetylmuramoyl-(N-acetylglucosamine)-L-alanyl-D-glutaminyl-meso-2,6-diaminopimeloyl-D-alanyl-D-alanine  (cytosol)
   Genes: 47770_._31_._peg_._721

165. CDP-glycerol:poly(glycerophosphate) glycerophosphotransferase (rxn10192_c), EC 2.7.8.12
   45 CDPglycerol + N-Acetyl-beta-D-mannosaminyl-1,4-N-acetyl-D- glucosaminyldiphosphoundecaprenol <-> 45 CMP + 45 H+ + Prenol-45n teichoic acid  (cytosol)
   Genes: 47770_._31_._peg_._1760 and 47770_._31_._peg_._1760

166. Poly(glycerol-phosphate) alpha-glucosyltransferase (rxn10193_c), EC 2.4.1.52
   45 UDP-glucose + Prenol-45n teichoic acid <-> 45 UDP + Prenol-45n teichoic acid-glucose substituted  (cytosol)
   Genes: 47770_._31_._peg_._1755

167. D-alanine-poly(phosphoribitol) ligase (rxn10191_c), EC 6.1.1.13
   45 ATP + 45 D-Alanine + Prenol-45n teichoic acid -> 45 PPi + 45 AMP + 90 H+ + Prenol-45n teichoic acid-alanine substituted  (cytosol)
   Genes: 47770_._31_._peg_._1866 and 47770_._31_._peg_._1867 and 47770_._31_._peg_._1869

168. adenylate kinase (Inorganic triphosphate) (rxn10052_c)
   AMP + Triphosphate <-> ADP + PPi  (cytosol)
   Genes: 47770_._31_._peg_._1813

169. rxn04133 (rxn04133_c)
   H2O + 5-Hydroxyisourate -> CO2 + H+ + Allantoin  (cytosol)

170. palmitoyl-lipoteichoic acid synthesis (n=24), linked, unsubstituted (rxn10289_c), EC 2.7.8.12
   24 CDPglycerol + Diglucosyl-1,2 dipalmitoylglycerol <-> 24 CMP + 24 H+ + Palmitoyllipoteichoic acid (n=24), linked, unsubstituted  (cytosol)
   Genes: 47770_._31_._peg_._1760

171. palmitoyl-lipoteichoic acid synthesis (n=24), linked, glucose substituted (rxn10298_c), EC 2.4.1.52
   24 UDP-glucose + Palmitoyllipoteichoic acid (n=24), linked, unsubstituted <-> 24 UDP + Palmitoyllipoteichoic acid (n=24), linked, glucose substituted  (cytosol)
   Genes: 47770_._31_._peg_._1755

172. palmitoyl-lipoteichoic acid synthesis (n=24), unlinked, D-alanine substituted (rxn10316_c)
   24 ATP + 24 D-Alanine + Palmitoyllipoteichoic acid (n=24), linked, unsubstituted -> 24 PPi + 24 AMP + 48 H+ + Palmitoyllipoteichoic acid (n=24), linked, D-alanine substituted  (cytosol)
   Genes: 47770_._31_._peg_._1869

173. hydrogen peroxide reductase (thioredoxin) (rxn09296_c), EC 1.11.1.-
   H2O2 + trdrd -> 2 H2O + trdox  (cytosol)
   Genes: Thioredoxin

174. rxn06759 (rxn06759_c), EC 2.4.99.8
   CMP-N-acetylneuraminate + GM1 <-> CMP + H+ + GD1b  (cytosol)
   Genes: 47770_._31_._peg_._165

175. CDP-diacylglycerol synthetase (n-C14:0) (rxn08307_c), EC 2.7.7.41
   CTP + 1,2-ditetradecanoyl-sn-glycerol 3-phosphate <-> PPi + H+ + CDP-1,2-ditetradecanoylglycerol  (cytosol)
   Genes: 47770_._31_._peg_._468

176. 2-octaprenylphenol hydroxylase (rxn12225_c)
   O2 + 2 2-Octaprenylphenol -> 2 2-Octaprenyl-6-hydroxyphenol  (cytosol)

177. precorrin-6Y C5,15-methyltransferase (decarboxylating) (rxn04051_c), EC 2.1.1.132
   CO2 + 2 S-Adenosyl-homocysteine + H+ + Cobalt-precorrin 8 -> 2 S-Adenosyl-L-methionine + Cobalt-precorrin 6B  (cytosol)

178. trans-hexaprenyltranstransferase (rxn03891_c), EC 2.5.1.-, 2.5.1.30
   Isopentenyldiphosphate + all-trans-Hexaprenyl diphosphate -> PPi + H+ + all-trans-Heptaprenyl diphosphate  (cytosol)

179. rxn12008 (rxn12008_c), EC 2.5.1.-
   Isopentenyldiphosphate + all-trans-Heptaprenyl diphosphate -> PPi + H+ + Farnesylfarnesylgeraniol  (cytosol)

180. precorrin-5 C1-methyltransferase (rxn04049_c), EC 2.1.1.-
   S-Adenosyl-homocysteine + H+ + Acetaldehyde + Cobalt-precorrin 6 -> H2O + S-Adenosyl-L-methionine + Cobalt-precorrin 5  (cytosol)

181. cob(II)yrinic acid a,c-diamide reductase (rxn10482_c)
   NAD + H+ + 2 Cob(I)yrinate diamide -> NADH + 2 Cob(II)yrinate diamide  (cytosol)

182. Squalene epoxidase, endoplasmic reticular (NAD) (rxn13399_c)
   H2O + NAD + Squalene 2,3-oxide -> NADH + O2 + H+ + Supraene  (cytosol)

183. Lysophospholipase L2 (2-acylglycerophosphoethanolamine, n-C18:0) (rxn08843_c), EC 3.1.1.5
   H+ + Glycerophosphoethanolamine + ocdca -> H2O + 2-Acyl-sn-glycero-3-phosphoethanolamine (n-C18:0)  (cytosol)

184. Phospholipase A1 (phosphatidylethanolamine, n-C18:0) (periplasm) (rxn09135_c), EC 3.1.1.32
   H+ + ocdca + 2-Acyl-sn-glycero-3-phosphoethanolamine (n-C18:0) -> H2O + phosphatidylethanolamine dioctadecanoyl  (cytosol)

185. Lysophospholipase L2 (2-acylglycerophosphoglycerol, n-C18:0) (rxn08850_c), EC 3.1.1.5
   H+ + ocdca + Glycerophosphoglycerol -> H2O + 2-Acyl-sn-glycero-3-phosphoglycerol octadecanoyl  (cytosol)

186. Phospholipase A1 (phosphatidylglycerol, n-C18:0) (periplasm) (rxn09142_c), EC 3.1.1.32
   H+ + ocdca + 2-Acyl-sn-glycero-3-phosphoglycerol octadecanoyl -> H2O + Phosphatidylglycerol dioctadecanoyl  (cytosol)

187. stearoyl-cardiolipin synthase (rxn10336_c)
   2 Phosphatidylglycerol dioctadecanoyl -> Glycerol + Stearoylcardiolipin (B. subtilis)  (cytosol)

188. 2-octaprenyl-6-methoxyphenol hydroxylase (rxn12224_c)
   O2 + 2-Octaprenyl-6-methoxyphenol -> H2O + 2-Octaprenyl-6-methoxy-1,4-benzoquinone  (cytosol)

189. S-adenosylmethione:2-demthylmenaquinone methyltransferase (menaquinone 7) (rxn13661_c)
   S-Adenosyl-homocysteine + H+ + Menaquinone 7 -> S-Adenosyl-L-methionine + 2dmmq7  (cytosol)

190. 1,4-dihydroxy-2-naphthoate octaprenyltransferase (rxn05267_c)
   NADH + CO2 + PPi + H+ + 2dmmq7 -> NAD + 1-4-Dihydroxy-2-naphthoate + all-trans-Heptaprenyl diphosphate  (cytosol)

191. TECA4S (rxn10197_c)
   H2O + 30 UDP-glucose + 30 UDP-N-acetyl-D-galactosamine -> 30 UDP + 30 H+ + 30 UMP + tcam  (cytosol)

192. Cobalt-precorrin-2 C(20)-methyltransferase (rxn04046_c), EC 2.1.1.151
   S-Adenosyl-homocysteine + Cobalt-precorrin 3 -> S-Adenosyl-L-methionine + 2 H+ + Cobalt-precorrin 2  (cytosol)

193. 6-methyl-trans-oct-2-enoyl-ACP:NADP+ oxidoreductase (A-specific) (rxn05366_c), EC 1.3.1.0
   NADPH + H+ + 6-methyl-trans-oct-2-enoyl-ACP -> NADP + 6-methyl-octanoyl-ACP  (cytosol)

194. 6-methyl-octanoyl-ACP:malonyl-[acyl-carrier-protein] C-acyltransferase (decarboxylating) (rxn05367_c), EC 2.3.1.0
   Malonyl-acyl-carrierprotein- + 6-methyl-octanoyl-ACP -> CO2 + ACP + 8-methyl-3-oxo-decanoyl-ACP  (cytosol)

195. 3-methylbutanoyl-CoA:[acyl-carrier-protein] transferase (rxn05383_c), EC 2.3.1.0
   Isovaleryl-CoA + ACP -> CoA + H+ + isovaleryl-ACP  (cytosol)

196. 3-methylbutanoyl-ACP:malonyl-[acyl-carrier-protein] C-acyltransferase (decarboxylating) (rxn05384_c), EC 2.3.1.0
   Malonyl-acyl-carrierprotein- + isovaleryl-ACP -> CO2 + ACP + 5-methyl-3-oxo-hexanoyl-ACP  (cytosol)

197. Fatty acid biosynthesis (n-C18:0) (rxn10954_c)
   8 H2O + 16 NADP + 7 CO2 + 7 ACP + Octadecanoyl-ACP -> 16 NADPH + 15 H+ + Acetoacetyl-ACP + 7 Malonyl-acyl-carrierprotein-  (cytosol)

198. 7-methyl-octanoyl-ACP:malonyl-[acyl-carrier-protein] C-acyltransferase (decarboxylating) (rxn05392_c), EC 2.3.1.0
   Malonyl-acyl-carrierprotein- + 7-methyl-octanoyl-ACP -> CO2 + ACP + 9-methyl-3-oxo-decanoyl-ACP  (cytosol)

199. 2-methylbutanoyl-CoA:[acyl-carrier-protein] transferase (rxn05358_c), EC 2.3.1.0
   2-Methylbutyryl-CoA + ACP -> CoA + H+ + 2-methylbutyryl-ACP  (cytosol)

200. 4-methyl-3-oxo-hexanoyl-ACP:malonyl-[acyl-carrier-protein] C-acyltransferase (decarboxylating) (rxn05359_c), EC 2.3.1.0
   Malonyl-acyl-carrierprotein- + 2-methylbutyryl-ACP -> CO2 + ACP + 4-methyl-3-oxo-hexanoyl-ACP  (cytosol)

201. 4-methyl-3-oxo-hexanoyl-ACP:NADP+ oxidoreductase (rxn05360_c), EC 1.1.1.0
   NADPH + H+ + 4-methyl-3-oxo-hexanoyl-ACP -> NADP + 4-methyl-3-hydroxy-hexanoyl-ACP  (cytosol)

202. 4-methyl-3-hydroxy-hexanoyl-ACP hydro-lyase (rxn05361_c), EC 4.2.1.0
   4-methyl-3-hydroxy-hexanoyl-ACP -> H2O + 4-methyl-trans-hex-2-enoyl-ACP  (cytosol)

203. 4-methyl-trans-hex-2-enoyl-ACP:NADP+ oxidoreductase (A-specific) (rxn05362_c), EC 1.3.1.0
   NADPH + H+ + 4-methyl-trans-hex-2-enoyl-ACP -> NADP + 4-methyl-hexanoyl-ACP  (cytosol)

204. 4-methyl-hexanoyl-ACP:malonyl-[acyl-carrier-protein] C-acyltransferase (decarboxylating) (rxn05363_c), EC 2.3.1.0
   Malonyl-acyl-carrierprotein- + 4-methyl-hexanoyl-ACP -> CO2 + ACP + 6-methyl-3-oxo-octanoyl-ACP  (cytosol)

205. 6-methyl-3-oxo-octanoyl-ACP:NADP+ oxidoreductase (rxn05364_c), EC 1.1.1.0
   NADPH + H+ + 6-methyl-3-oxo-octanoyl-ACP -> NADP + 6-methyl-3-hydroxy-octanoyl-ACP  (cytosol)

206. 6-methyl-3-hydroxy-octanoyl-ACP hydro-lyase (rxn05365_c), EC 4.2.1.0
   6-methyl-3-hydroxy-octanoyl-ACP -> H2O + 6-methyl-trans-oct-2-enoyl-ACP  (cytosol)

207. 9-methyl-3-oxo-decanoyl-ACP:NADP+ oxidoreductase (rxn05393_c), EC 1.1.1.0
   NADPH + H+ + 9-methyl-3-oxo-decanoyl-ACP -> NADP + 9-methyl-3-hydroxy-decanoyl-ACP  (cytosol)

208. 9-methyl-3-hydroxy-decanoyl-ACP hydro-lyase (rxn05394_c), EC 4.2.1.0
   9-methyl-3-hydroxy-decanoyl-ACP -> H2O + 9-methyl-trans-dec-2-enoyl-ACP  (cytosol)

209. 9-methyl-trans-dec-2-enoyl-ACP:NADP+ oxidoreductase (A-specific) (rxn05395_c), EC 1.3.1.0
   NADPH + H+ + 9-methyl-trans-dec-2-enoyl-ACP -> NADP + 9-methyl-decanoyl-ACP  (cytosol)

210. 9-methyl-decanoyl-ACP:malonyl-[acyl-carrier-protein] C-acyltransferase (decarboxylating) (rxn05396_c), EC 2.3.1.0
   Malonyl-acyl-carrierprotein- + 9-methyl-decanoyl-ACP -> CO2 + ACP + 11-methyl-3-oxo-dodecanoyl-ACP  (cytosol)

211. 11-methyl-3-oxo-dodecanoyl-ACP:NADP+ oxidoreductase (rxn05397_c), EC 1.1.1.0
   NADPH + H+ + 11-methyl-3-oxo-dodecanoyl-ACP -> NADP + 11-methyl-3-hydroxy-dodecanoyl-ACP  (cytosol)

212. 11-methyl-3-hydroxy-dodecanoyl-ACP hydro-lyase (rxn05398_c), EC 4.2.1.0
   11-methyl-3-hydroxy-dodecanoyl-ACP -> H2O + 11-methyl-trans-dodec-2-enoyl-ACP  (cytosol)

213. 11-methyl-trans-dodec-2-enoyl-ACP:NAD+ oxidoreductase (A-specific) (rxn05442_c), EC 1.3.1.0
   NADH + H+ + 11-methyl-trans-dodec-2-enoyl-ACP -> NAD + 11-methyl-dodecanoyl-ACP  (cytosol)

214. 11-methyl-dodecanoyl-ACP:malonyl-[acyl-carrier-protein] C-acyltransferase (decarboxylating) (rxn05400_c), EC 2.3.1.0
   Malonyl-acyl-carrierprotein- + 11-methyl-dodecanoyl-ACP -> CO2 + ACP + 13-methyl-3-oxo-tetra-decanoyl-ACP  (cytosol)

215. 13-methyl-3-oxo-tetra-decanoyl-ACP:NADP+ oxidoreductase (rxn05401_c), EC 1.1.1.0
   NADPH + H+ + 13-methyl-3-oxo-tetra-decanoyl-ACP -> NADP + 13-methyl-3-hydroxy-tetra-decanoyl-ACP  (cytosol)

216. 13-methyl-3-hydroxy-tetra-decanoyl-ACP hydro-lyase (rxn05402_c), EC 4.2.1.0
   13-methyl-3-hydroxy-tetra-decanoyl-ACP -> H2O + 13-methyl-trans-tetra-dec-2-enoyl-ACP  (cytosol)

217. 13-methyl-trans-tetra-dec-2-enoyl-ACP:NADP+ oxidoreductase (A-specific) (rxn05403_c), EC 1.3.1.0
   NADPH + H+ + 13-methyl-trans-tetra-dec-2-enoyl-ACP -> NADP + 13-methyl-tetra-decanoyl-ACP  (cytosol)

218. 13-methyl-tetra-decanoyl-ACP:malonyl-[acyl-carrier-protein] C-acyltransferase (decarboxylating) (rxn05404_c), EC 2.3.1.0
   Malonyl-acyl-carrierprotein- + 13-methyl-tetra-decanoyl-ACP -> CO2 + ACP + 15-methyl-3-oxo-hexa-decanoyl-ACP  (cytosol)

219. 15-methyl-3-oxo-hexa-decanoyl-ACP:NADP+ oxidoreductase (rxn05405_c), EC 1.1.1.0
   NADPH + H+ + 15-methyl-3-oxo-hexa-decanoyl-ACP -> NADP + 15-methyl-3-hydroxy-hexa-decanoyl-ACP  (cytosol)

220. 15-methyl-3-hydroxy-hexa-decanoyl-ACP hydro-lyase (rxn05406_c), EC 4.2.1.0
   15-methyl-3-hydroxy-hexa-decanoyl-ACP -> H2O + 15-methyl-trans-hexa-dec-2-enoyl-ACP  (cytosol)

221. 15-methyl-trans-hexa-dec-2-enoyl-ACP:NADP+ oxidoreductase (A-specific) (rxn05407_c), EC 1.3.1.0
   NADPH + H+ + 15-methyl-trans-hexa-dec-2-enoyl-ACP -> NADP + 15-methyl-hexa-decanoyl-ACP  (cytosol)

222. 15-methyl-hexa-decanoyl-ACP:[acyl-carrier-protein] transferase (rxn05454_c), EC 2.3.1.0
   CoA + 2 H+ + 15-methyl-hexa-decanoyl-ACP -> fa11coa + ACP  (cytosol)

223. 12-methyl-tetra-decanoyl-ACP:malonyl-[acyl-carrier-protein] C-acyltransferase (decarboxylating) (rxn05379_c), EC 2.3.1.0
   Malonyl-acyl-carrierprotein- + 12-methyl-tetra-decanoyl-ACP -> CO2 + ACP + 14-methyl-3-oxo-hexa-decanoyl-ACP  (cytosol)

224. 14-methyl-3-oxo-hexa-decanoyl-ACP:NADP+ oxidoreductase (rxn05380_c), EC 1.1.1.0
   NADPH + H+ + 14-methyl-3-oxo-hexa-decanoyl-ACP -> NADP + 14-methyl-3-hydroxy-hexa-decanoyl-ACP  (cytosol)

225. 14-methyl-3-hydroxy-hexa-decanoyl-ACP hydro-lyase (rxn05381_c), EC 4.2.1.0
   14-methyl-3-hydroxy-hexa-decanoyl-ACP -> H2O + 14-methyl-trans-hexa-dec-2-enoyl-ACP  (cytosol)

226. 14-methyl-trans-hexa-dec-2-enoyl-ACP:NADP+ oxidoreductase (A-specific) (rxn05382_c), EC 1.3.1.0
   NADPH + H+ + 14-methyl-trans-hexa-dec-2-enoyl-ACP -> NADP + 14-methyl-hexa-decanoyl-ACP  (cytosol)

227. 14-methyl-hexa-decanoyl-ACP:[acyl-carrier-protein] transferase (rxn05452_c), EC 2.3.1.0
   CoA + 2 H+ + 14-methyl-hexa-decanoyl-ACP -> fa12coa + ACP  (cytosol)

228. 8-methyl-decanoyl-ACP:malonyl-[acyl-carrier-protein] C-acyltransferase (decarboxylating) (rxn05371_c), EC 2.3.1.0
   Malonyl-acyl-carrierprotein- + 8-methyl-decanoyl-ACP -> CO2 + ACP + 10-methyl-3-oxo-dodecanoyl-ACP  (cytosol)

229. 10-methyl-3-oxo-dodecanoyl-ACP:NADP+ oxidoreductase (rxn05372_c), EC 1.1.1.0
   NADPH + H+ + 10-methyl-3-oxo-dodecanoyl-ACP -> NADP + 10-methyl-3-hydroxy-dodecanoyl-ACP  (cytosol)

230. 10-methyl-3-hydroxy-dodecanoyl-ACP hydro-lyase (rxn05373_c), EC 4.2.1.0
   10-methyl-3-hydroxy-dodecanoyl-ACP -> H2O + 10-methyl-trans-dodec-2-enoyl-ACP  (cytosol)

231. 10-methyl-trans-dodec-2-enoyl-ACP:NAD+ oxidoreductase (A-specific) (rxn05436_c), EC 1.3.1.0
   NADH + H+ + 10-methyl-trans-dodec-2-enoyl-ACP -> NAD + 10-methyl-dodecanoyl-ACP  (cytosol)

232. 10-methyl-dodecanoyl-ACP:malonyl-[acyl-carrier-protein] C-acyltransferase (decarboxylating) (rxn05375_c), EC 2.3.1.0
   Malonyl-acyl-carrierprotein- + 10-methyl-dodecanoyl-ACP -> CO2 + ACP + 12-methyl-3-oxo-tetra-decanoyl-ACP  (cytosol)

233. 12-methyl-3-oxo-tetra-decanoyl-ACP:NADP+ oxidoreductase (rxn05376_c), EC 1.1.1.0
   NADPH + H+ + 12-methyl-3-oxo-tetra-decanoyl-ACP -> NADP + 12-methyl-3-hydroxy-tetra-decanoyl-ACP  (cytosol)

234. 12-methyl-3-hydroxy-tetra-decanoyl-ACP hydro-lyase (rxn05377_c), EC 4.2.1.0
   12-methyl-3-hydroxy-tetra-decanoyl-ACP -> H2O + 12-methyl-trans-tetra-dec-2-enoyl-ACP  (cytosol)

235. 12-methyl-trans-tetra-dec-2-enoyl-ACP:NADP+ oxidoreductase (A-specific) (rxn05378_c), EC 1.3.1.0
   NADPH + H+ + 12-methyl-trans-tetra-dec-2-enoyl-ACP -> NADP + 12-methyl-tetra-decanoyl-ACP  (cytosol)

236. 5-methyl-hexanoyl-ACP:malonyl-[acyl-carrier-protein] C-acyltransferase (decarboxylating) (rxn05388_c), EC 2.3.1.0
   Malonyl-acyl-carrierprotein- + 5-methyl-hexanoyl-ACP -> CO2 + ACP + 7-methyl-3-oxo-octanoyl-ACP  (cytosol)

237. 7-methyl-3-oxo-octanoyl-ACP:NADP+ oxidoreductase (rxn05389_c), EC 1.1.1.0
   NADPH + H+ + 7-methyl-3-oxo-octanoyl-ACP -> NADP + 7-methyl-3-hydroxy-octanoyl-ACP  (cytosol)

238. 7-methyl-3-hydroxy-octanoyl-ACP hydro-lyase (rxn05390_c), EC 4.2.1.0
   7-methyl-3-hydroxy-octanoyl-ACP -> H2O + 7-methyl-trans-oct-2-enoyl-ACP  (cytosol)

239. 7-methyl-trans-oct-2-enoyl-ACP:NADP+ oxidoreductase (A-specific) (rxn05391_c), EC 1.3.1.0
   NADPH + H+ + 7-methyl-trans-oct-2-enoyl-ACP -> NADP + 7-methyl-octanoyl-ACP  (cytosol)

240. 5-methyl-3-oxo-hexanoyl-ACP:NADP+ oxidoreductase (rxn05385_c), EC 1.1.1.0
   NADPH + H+ + 5-methyl-3-oxo-hexanoyl-ACP -> NADP + 5-methyl-3-hydroxy-hexanoyl-ACP  (cytosol)

241. 5-methyl-3-hydroxy-hexanoyl-ACP hydro-lyase (rxn05386_c), EC 4.2.1.0
   5-methyl-3-hydroxy-hexanoyl-ACP -> H2O + 5-methyl-trans-hex-2-enoyl-ACP  (cytosol)

242. 5-methyl-trans-hex-2-enoyl-ACP:NADP+ oxidoreductase (A-specific) (rxn05387_c), EC 1.3.1.0
   NADPH + H+ + 5-methyl-trans-hex-2-enoyl-ACP -> NADP + 5-methyl-hexanoyl-ACP  (cytosol)

243. 8-methyl-3-oxo-decanoyl-ACP:NADP+ oxidoreductase (rxn05368_c), EC 1.1.1.0
   NADPH + H+ + 8-methyl-3-oxo-decanoyl-ACP -> NADP + 8-methyl-3-hydroxy-decanoyl-ACP  (cytosol)

244. 8-methyl-3-hydroxy-decanoyl-ACP hydro-lyase (rxn05369_c), EC 4.2.1.0
   8-methyl-3-hydroxy-decanoyl-ACP -> H2O + 8-methyl-trans-dec-2-enoyl-ACP  (cytosol)

245. 8-methyl-trans-dec-2-enoyl-ACP:NAD+ oxidoreductase (A-specific) (rxn05435_c), EC 1.3.1.0
   NADH + H+ + 8-methyl-trans-dec-2-enoyl-ACP -> NAD + 8-methyl-decanoyl-ACP  (cytosol)